One subsystem of 682147.3 (emmamglass/bacterialvaginosis_interactions), a genome-scale metabolic model of Gardnerella vaginalis AMD: 61 reactions.
The model file names no subsystems; reactions are grouped by the subsystem or pathway that their identifiers have in BiGG, VMH, KEGG or MetaCyc, so a group may be only a fragment of its pathway.

- Sulfite [extracellular] + 3 methymenaquinol 7 [extracellular] <-> 3 methylmenaquinone 7 [cytosol] + 3 H2O [cytosol] + H2S [cytosol]. Sulfite Reductase (methylmenaquinone), no gene assigned.
- Tetrathionate [extracellular] + methymenaquinol 7 [extracellular] <-> 2 H2S2O3 [cytosol] + methylmenaquinone 7 [cytosol]. Tetrathionate Reductase, no gene assigned.
- Trithionate [extracellular] + Menaquinol 8 [extracellular] <-> Menaquinone 8 [cytosol] + Sulfite [cytosol] + H2S2O3 [cytosol]. Trithionate Reductase, no gene assigned.
- H+ [extracellular] + Sulfite [extracellular] <-> H+ [cytosol] + Sulfite [cytosol]. sulfate transport exchange via proton symport, no gene assigned.
- methymenaquinol 7 [extracellular] + 2 Co3+ [extracellular] <-> 2 H+ [cytosol] + 2 Co2+ [cytosol] + methylmenaquinone 7 [cytosol]. Co(III) Reductase: S. oneidensis, no gene assigned.
- Co2+ [extracellular] + H2O [extracellular] + ATP [cytosol] <-> ADP [cytosol] + Phosphate [cytosol] + H+ [cytosol] + Co2+ [cytosol]. Rxnbwi-115367.Ce, no gene assigned.
- 2 fe3 [extracellular] + methymenaquinol 7 [extracellular] <-> 2 H+ [cytosol] + 2 Fe2+ [cytosol] + methylmenaquinone 7 [cytosol]. Fe (III) Reductase (methylmenaquinone 7: 2H per 2 e-), no gene assigned.
- FADH2 [extracellular] <-> FADH2 [cytosol]. Intracellular_FADH2_transport, no gene assigned.
- L-ala-L-his [extracellular] <-> L-ala-L-his [cytosol]. Dipeptide transport (ala-his), no gene assigned.
- Oxaloacetate [extracellular] + H+ [extracellular] + Citrate [extracellular] <-> Citrate [cytosol] + Oxaloacetate [cytosol] + H+ [cytosol]. JM_Cre_733, no gene assigned.
- Dethiobiotin [extracellular] <-> Dethiobiotin [cytosol]. Transport of dethiobiotin, mitochondrial, no gene assigned.
- L-met-L-ala [extracellular] <-> L-met-L-ala [cytosol]. Dipeptide transport (met-ala), no gene assigned.
- 2 Na+ [extracellular] + Oxaloacetate [extracellular] + H+ [extracellular] <-> 2 Na+ [cytosol] + CO2 [cytosol] + Pyruvate [cytosol]. Oxaloacetate Decarboxylase (na pump), no gene assigned.
- dAMP [extracellular] <-> dAMP [cytosol]. dAMP transport via diffusion (extracellular to periplasm), no gene assigned.
- Mn2+ [extracellular] <-> Mn2+ [cytosol]. manganese transport in via permease (no H+), no gene assigned.
- H2O [extracellular] + Selenite [extracellular] + ATP [cytosol] <-> ADP [cytosol] + Phosphate [cytosol] + H+ [cytosol] + Selenite [cytosol]. TRANS-RXN0-479.cp, no gene assigned.
- Sphinganine 1-phosphate [extracellular] <-> Sphinganine 1-phosphate [cytosol]. sphinganine 1-phosphate endoplasmic reticular transport, no gene assigned.
- 2 Cl- [extracellular] + H+ [extracellular] <-> H+ [cytosol] + 2 Cl- [cytosol]. Chloride/Proton Antiport, no gene assigned.
- Supraene [extracellular] <-> Supraene [cytosol]. squalene endoplamic reticular transport, no gene assigned.
- UDP-N-acetylglucosamine [extracellular] <-> UDP-N-acetylglucosamine [cytosol]. UDP-N-acetyl-D-glucosamine transport via diffusion (extracellular to periplasm), no gene assigned.
- fructoselysine [extracellular] + H+ [extracellular] <-> fructoselysine [cytosol] + H+ [cytosol]. Fructoselysine transport via proton symport (periplasm), no gene assigned.
- 5-Methyltetrahydrofolate [extracellular] <-> 5-Methyltetrahydrofolate [cytosol]. 5-Methyltetrahydrofolate mitochondrial transport via diffusion, no gene assigned.
- Selenocysteine [extracellular] <-> Selenocysteine [cytosol]. TRANS-RXN0-480.cp, no gene assigned.
- Ala-Ala [extracellular] <-> Ala-Ala [cytosol]. D-alanyl-D-alanine (DalaDala) transport via diffusion (extracellular to periplasm), no gene assigned.
- Tetradecenoyl-CoA [extracellular] + H2O [extracellular] + ATP [cytosol] <-> Tetradecenoyl-CoA [cytosol] + ADP [cytosol] + Phosphate [cytosol] + H+ [cytosol]. fatty acid peroxisomal transport via ABC system, no gene assigned.
- L-Prolinylglycine [extracellular] <-> L-Prolinylglycine [cytosol]. L-Prolinylglycine transport via diffusion (extracellular to periplasm), no gene assigned.
- L-alanine-D-glutamate-meso-2,6-diaminoheptanedioate-D-alanine [extracellular] <-> L-alanine-D-glutamate-meso-2,6-diaminoheptanedioate-D-alanine [cytosol]. LalaDgluMdapDala (pentapeptide) transport via diffusion (extracellular to periplasm), no gene assigned.
- Ca2+ [extracellular] + H+ [extracellular] <-> Ca2+ [cytosol] + H+ [cytosol]. calcium transport in/out via proton antiporter (EC 2.A.19.-.-), no gene assigned.
- tetracosanoate [extracellular] <-> tetracosanoate [cytosol]. fatty acid peroxisomal transport, no gene assigned.
- 3-Oxalomalate [extracellular] + 3 H+ [extracellular] <-> 3 H+ [cytosol] + 3-Oxalomalate [cytosol]. 3-Oxalomalate transport via proton symport, no gene assigned.
- 2 NADPH [cytosol] + O2 [cytosol] + 14 H+ [cytosol] -> 2 H2O [extracellular] + 2 NADP [cytosol] + 12 H+ [extracellular]. Light_rxn_1, no gene assigned.
- Nitrite [extracellular] + H+ [extracellular] + 3 Menaquinol 8 [extracellular] -> 2 H2O [cytosol] + NH3 [cytosol] + 3 Menaquinone 8 [cytosol]. nitrite Reductase (Menaquinole-8, periplasm), no gene assigned.
- Mg [extracellular] + 2 H+ [extracellular] <-> 2 H+ [cytosol] + Mg [cytosol]. magnesium (Mg+2) transport in/out via proton antiport (periplasm), no gene assigned.
- Farnesyldiphosphate [extracellular] <-> Farnesyldiphosphate [cytosol]. farnesyl diphosphate transport (mitochondrial), no gene assigned.
- 3-Methyl-2-oxobutanoate [extracellular] <-> 3-Methyl-2-oxobutanoate [cytosol]. 3-methyl-2-oxobutanoate transport, diffusion, mitochondrial, no gene assigned.
- Celloheptaose [extracellular] <-> Celloheptaose [cytosol]. Trans-Rxnavi-26433.Ce.Brachyexp.Cpd0-1133_Cpd0-1133, no gene assigned.
- TPP [extracellular] <-> TPP [cytosol]. Mitochondrial thiamine pyrophosphate carrier 1, no gene assigned.
- Malonyl-CoA [extracellular] <-> Malonyl-CoA [cytosol]. -, no gene assigned.
- Catechol [extracellular] <-> Catechol [cytosol]. catechol transport via diffusion (extracellular to periplasm), no gene assigned.
- L-ala-L-gln [extracellular] <-> L-ala-L-gln [cytosol]. Dipeptide transport (ala-gln), no gene assigned.
- 3MOP [extracellular] <-> 3MOP [cytosol]. 3-Methyl-2-oxopentanoate transport, diffusion, mitochondrial, no gene assigned.
- L-ala-L-leu [extracellular] <-> L-ala-L-leu [cytosol]. Dipeptide transport (ala-leu), no gene assigned.
- Farnesylfarnesylgeraniol [extracellular] <-> Farnesylfarnesylgeraniol [cytosol]. all-trans-Octaprenyl diphosphate, no gene assigned.
- 2 H+ [extracellular] + 2 L-Leucine [extracellular] <-> 2 H+ [cytosol] + 2 L-Leucine [cytosol]. Cotransport of L-leucine and H+, no gene assigned.
- L-Threonine [extracellular] + Na+ [extracellular] <-> L-Threonine [cytosol] + Na+ [cytosol]. L-threonine  via sodium symport (periplasm), no gene assigned.
- L-Isoleucine [extracellular] + Na+ [extracellular] <-> L-Isoleucine [cytosol] + Na+ [cytosol]. L-Isoleucine Transport In Via Sodium Symport, no gene assigned.
- 2 H+ [extracellular] + 2 L-Cysteine [extracellular] <-> 2 H+ [cytosol] + 2 L-Cysteine [cytosol]. Cotransport of L-cysteine and H+, no gene assigned.
- 2 H+ [extracellular] + 2 L-Histidine [extracellular] <-> 2 H+ [cytosol] + 2 L-Histidine [cytosol]. Cotransport of L-histidine and H+, no gene assigned.
- L-Tryptophan [extracellular] <-> L-Tryptophan [cytosol]. tryptophan uptake, no gene assigned.
- L-Aspartate [extracellular] + Na+ [extracellular] <-> L-Aspartate [cytosol] + Na+ [cytosol]. Aspartate:Na+ symporter, no gene assigned.
- L-Tyrosine [extracellular] <-> L-Tyrosine [cytosol]. L-tyrosine transport via diffusion (extracellular to periplasm), no gene assigned.
- 2 L-Phenylalanine [extracellular] + 2 H+ [extracellular] <-> 2 L-Phenylalanine [cytosol] + 2 H+ [cytosol]. Cotransport of L-phenylalanine and H+, no gene assigned.
- 2 L-Alanine [extracellular] + 2 H+ [extracellular] <-> 2 L-Alanine [cytosol] + 2 H+ [cytosol]. Cotransport of L-alanine and H+, no gene assigned.
- 2 L-Methionine [extracellular] + 2 H+ [extracellular] <-> 2 L-Methionine [cytosol] + 2 H+ [cytosol]. Cotransport of L-methionine and H+, no gene assigned.
- L-Lysine [extracellular] + H+ [extracellular] <-> L-Lysine [cytosol] + H+ [cytosol]. L-Lysine Transport Out Via Proton Antiport Reversible, no gene assigned.
- L-Arginine [extracellular] + L-Glutamine [extracellular] <-> L-Arginine [cytosol] + L-Glutamine [cytosol]. sodium independent glutamine/arginine exchange, no gene assigned.
- L-Asparagine [extracellular] <-> L-Asparagine [cytosol]. Trans-Rxnbwi-115362.Ce.Maizeexp.Asn_Asn, no gene assigned.
- 2 Glycine [extracellular] + 2 H+ [extracellular] <-> 2 Glycine [cytosol] + 2 H+ [cytosol]. Cotransport of L-glycine and H+, no gene assigned.
- 2 L-Serine [extracellular] + 2 H+ [extracellular] <-> 2 L-Serine [cytosol] + 2 H+ [cytosol]. Cotransport of L-serine and H+, no gene assigned.
- L-Glutamate [extracellular] + L-Proline [extracellular] <-> L-Glutamate [cytosol] + L-Proline [cytosol]. -, no gene assigned.
- H+ [extracellular] + L-Valine [extracellular] <-> H+ [cytosol] + L-Valine [cytosol]. Trans-Rxnbwi-115637.Ce.Maizeexp.Val_Val, no gene assigned.

Subsystem: Transport